YT_bin_6_pep (JianfengLiu1/Biohydrogen_GEMs_iMeta): Transport, Outer Membrane
Organism: an organism or community that the file does not name
3 reactions.
The model file names no subsystems; reactions are grouped by the subsystem or pathway that their identifiers have in BiGG, VMH, KEGG or MetaCyc, so a group may be only a fragment of its pathway.

- Carbon monoxide [extracellular space] <-> Carbon monoxide [periplasm]. Co transport via diffusion (extracellular to periplasm), spontaneous (no gene).
- Bicarbonate [extracellular space] <-> Bicarbonate [periplasm]. Bicarbonate transport via diffusion (extracellular to periplasm), no gene assigned.
- 3 Hydroxytetradecanoic acid [periplasm] <-> 3 Hydroxytetradecanoic acid [extracellular space]. R 3 Hydroxy acid transport diffusion C140  extracellularperiplasm, no gene assigned.